No description (dengxiao01/model_contorl): genome-scale metabolic model of Bradyrhizobium diazoefficiens USDA 110
File rhea_BRADU.COBRA-sbml3.xml in the GitHub repository dengxiao01/model_contorl.
Description: No description
Organism: Bradyrhizobium diazoefficiens (strain JCM 10833 / BCRC 13528 / IAM 13628 / NBRC 14792 / USDA 110) (Strain: JCM 10833 / BCRC 13528 / IAM 13628 / NBRC 14792 / USDA 110)
Lineage: Bacteria, Proteobacteria, Alphaproteobacteria, Rhizobiales, Bradyrhizobiaceae, Bradyrhizobium

The model has 327 reactions, 551 metabolites and 335 genes. Metabolites by compartment: generic compartment 1 549, generic compartment 2 2.
The model file names no subsystems; reactions are grouped by the subsystem or pathway that their identifiers have in BiGG, VMH, KEGG or MetaCyc, so a group may be only a fragment of its pathway.

Subsystems (reactions, genes):
- Reactions with no subsystem: 136, 139
- Cofactor and Prosthetic Group Biosynthesis: 25, 27
- Nucleotide Salvage Pathway: 18, 15
- Histidine metabolism: 12, 15
- Arginine and proline metabolism: 10, 10
- Cell Envelope Biosynthesis: 9, 10
- Purine and Pyrimidine Biosynthesis: 9, 9
- Alternate Carbon Metabolism: 7, 7
- Tyrosine, Tryptophan, and Phenylalanine Metabolism: 6, 7
- Threonine and Lysine Metabolism: 4, 4
- Glycolysis / Gluconeogenesis: 4, 4
- Citric Acid Cycle: 3, 4
- Pyruvate metabolism: 3, 4
- Peptidoglycan biosynthesis: 3, 3
- Glycine, serine and threonine metabolism: 3, 4
- Purine metabolism: 3, 4
- Valine, leucine, and isoleucine metabolism: 3, 5
- Lipopolysaccharide biosynthesis: 3, 2
- Methionine Metabolism: 3, 3
- Amino acid metabolism: Proline and Arginine metabolism: 2, 3
- Anaplerotic Reactions: 2, 2
- Phenylalanine, tyrosine and tryptophan biosynthesis: 2, 2
- Lysine biosynthesis: 2, 2
- Amino acid metabolism: Lysine biosynthesis: 2, 2
- Sesquiterpenoid and triterpenoid biosynthesis: 2, 1
- Biosynthesis of steroids: 2, 1
- Folate Metabolism: 2, 1
- Glutamate metabolism;Nitrogen metabolism: 1, 2
- Glutamate metabolism: 1, 4
- Glutamate metabolism;Glutathione metabolism: 1, 1
- Tyrosine metabolism: 1, 1
- Glycolysis/Gluconeogenesis/Entner-Doudoroff pathway: 1, 1
- Tetrahydrobiopterin: 1, 1
- UREA CYCLE: 1, 3
- Cofactor biosynthesis: Thiamine (B1): 1, 1
- superpathway of pyridoxal 5'-phosphate biosynthesis and salvage: 1, 1
- Vitamin B6 metabolism: 1, 1
- cyanurate degradation: 1, 1
- pyrroloquinoline quinone biosynthesis: 1, 1
- dimethyl sulfide biosynthesis from methionine: 1, 2
- Pyruvate metabolism/TCA Reactions: 1, 1
- molybdenum cofactor biosynthesis: 1, 1
- CDP-diacylglycerol biosynthesis III: 1, 1
- anhydromuropeptides recycling II: 1, 1
- Glutathione metabolism: 1, 2
- Starch and sucrose metabolism: 1, 1
- Cysteine and methionine metabolism: 1, 1
- Oxidative Phosphorylation: 1, 1
- Benzoate degradation: 1, 1
- Calvin-Benson-Bassham cycle: 1, 1
- Tryptophan metabolism: 1, 1
- D-Glutamine and D-glutamate metabolism: 1, 1
- superpathway of adenosylcobalamin salvage from cobinamide I: 1, 1
- Lipopolysaccharide Biosynthesis / Recycling: 1, 1
- Biomass and maintenance functions: 1, 3
- Thiamine metabolism: 1, 1
- Transport: 1, 1
- Pantothenate and CoA biosynthesis: 1, 1
- Glycine and Serine Metabolism: 1, 1
- NAD Metabolism: 1, 1
- TCA cycle;CO2 fixation: 1, 1
- Cofactor and Prosthetic Group Biosynthesis, Pantothenate and CoA Biosynthesis: 1, 1
- Biosynthesis of steroids: Terpenoid backbone synthesis: 1, 1
- Glyoxylate and dicarboxylate metabolism: 1, 1
- Carbon fixation in photosynthetic organisms: 1, 1
- Butanoate metabolism: 1, 1
- two-component alkanesulfonate monooxygenase: 1, 1
- Butirosin and neomycin biosynthesis: 1, 1
- Propanoate metabolism: 1, 1
- ROS Detoxification: 1, 1
- Alternate Carbon, Ascorbate and Aldarate Metabolism: 1, 1
- Nucleotides: 1, 1
- Nitrogen metabolism: 1, 1
- Glycerophospholipid metabolism: 1, 1